AGORA2 Lachnoclostridium nov ERR2221159: Pentose and glucuronate interconversions
Organism: Lachnoclostridium nov ERR2221159
8 reactions and 14 genes.
Reactions are grouped by the subsystem they have in other AGORA2 strains.

1. arabinose-5-phosphate isomerase (A5PISO), EC 5.3.1.13
   D-ribulose 5-phosphate(2-) <=> D-Arabinose 5-phosphate  (cytoplasm)
   Genes: ERR2221159.contigs.RAST.CDS.4200

2. L-arabinitol:NADP oxidoreductase (ABTOXy), EC 1.1.1.21
   L-arabinitol + Nicotinamide adenine dinucleotide phosphate <=> L-arabinose + proton + Nicotinamide adenine dinucleotide phosphate - reduced  (cytoplasm)
   Genes: ERR2221159.contigs.RAST.CDS.3671

3. L-arabinose isomerase (ARAI), EC 5.3.1.4
   L-arabinose <=> L-Ribulose  (cytoplasm)
   Genes: ERR2221159.contigs.RAST.CDS.3719

4. 2-dehydro-3-deoxygluconokinase (DDGLK), EC 2.7.1.178, 2.7.1.45
   2-Dehydro-3-deoxy-D-gluconate + ATP => 2-Dehydro-3-deoxy-D-gluconate 6-phosphate + ADP + proton  (cytoplasm)
   Genes: ERR2221159.contigs.RAST.CDS.2902 or ERR2221159.contigs.RAST.CDS.2888

5. Lacaldehyde reductase (R-propane-1,2-diol forming), NADPH (LCARRy), EC 1.1.1.21
   proton + (R)-lactaldehyde + Nicotinamide adenine dinucleotide phosphate - reduced <=> (R)-propane-1,2-diol + Nicotinamide adenine dinucleotide phosphate  (cytoplasm)
   Genes: ERR2221159.contigs.RAST.CDS.4519

6. L-ribulose-phosphate 4-epimerase (RBP4E), EC 5.1.3.4
   L-Ribulose 5-phosphate <=> D-xylulose 5-phosphate(2-)  (cytoplasm)
   Genes: ERR2221159.contigs.RAST.CDS.3273 or ERR2221159.contigs.RAST.CDS.3718 or ERR2221159.contigs.RAST.CDS.2770

7. Rhamnulokinase (RMK2), EC 2.7.1.5
   ATP + L-xylulose <=> ADP + proton + L-Xylulose 1-phosphate  (cytoplasm)
   Genes: ERR2221159.contigs.RAST.CDS.4083 or ERR2221159.contigs.RAST.CDS.4496 or ERR2221159.contigs.RAST.CDS.1205 or ERR2221159.contigs.RAST.CDS.4862 or ERR2221159.contigs.RAST.CDS.4016

8. UDPglucoseNAD+ oxidoreductase (UDPGDr), EC 1.1.1.22
   Water + 2 Nicotinamide adenine dinucleotide + UDPglucose <=> 3 proton + 2 Nicotinamide adenine dinucleotide - reduced + UDP-D-glucuronate  (cytoplasm)